Pentose and glucuronate interconversions in Saccharomyces cerevisiae S288C
Subsystem of The Consensus Genome-Scale Metabolic Model of Yeast (hongzhonglu/digital_cell_course), a genome-scale metabolic model of Saccharomyces cerevisiae S288C. It holds 3 reactions.

1. L-arabinitol:NAD+ 4-oxidoreductase (L-xylulose-forming) (r_4489), EC 1.1.1.12
   L-arabinitol + NAD => H+ + NADH + L-xylulose  (cytoplasm)
   KEGG R01903; MetaNetX MNXR137988
   Note: added after the Biolog update (PR #149); rhea:16381;D-arabinose_C Source | MetaNetX ID curated (PR #220)

2. Xylitol:NADP+ 4-oxidoreductase (L-xylulose-forming) (r_4490), EC 1.1.1.10
   H+ + NADPH + L-xylulose <=> NADP(+) + xylitol  (cytoplasm)
   KEGG R01904; MetaNetX MNXR105265
   Note: added after the Biolog update (PR #149); rhea:17025;D-arabinose_C Source

3. D-arabinitol:NAT 4-oxidoreductase (r_4492), EC 1.1.1.11
   NAD + D-arabinitol => D-xylulose + H+ + NADH  (cytoplasm)
   KEGG R05604; MetaNetX MNXR95188
   Note: added after the Biolog update (PR #149); rhea:17921;D-arabinose_C Source